One subsystem of Model Exported from COBRA Toolbox (emilpaulitz/PCM), a genome-scale metabolic model of an organism or community that the file does not name: 16 reactions and 8 genes.

1. L-glutamate:ferredoxin oxidoreductase (transaminating), EC 1.4.7.1
   alpha-Ketoglutarate, 2-Oxoglutarate + Glutamine + 2 H+, proton + 2 Reduced ferredoxin + 0.30047 prot_G00594 -> 2 Glutamate + 2 Oxidized ferredoxin  (chloroplast)
   Genes: ATSus_1_2G40180

2. L-glutamate:NAD+ oxidoreductase (deaminating), EC 1.4.1.14, 1.4.1.2, 1.4.1.3
   H2O, water + Glutamate + NAD+ + 0.414779 prot_Q9LV03 -> NADH + alpha-Ketoglutarate, 2-Oxoglutarate + H+, proton + Ammonia  (chloroplast)
   Genes: At5g53460
   Note: Imported from aragem model, gpr from Uniprot

3. L-glutamate:ferredoxin oxidoreductase (transaminating), EC 1.4.7.1
   alpha-Ketoglutarate, 2-Oxoglutarate + Glutamine + 2 H+, proton + 2 Reduced ferredoxin + 0.298901 prot_G01445 -> 2 Glutamate + 2 Oxidized ferredoxin  (chloroplast)
   Genes: ATSus_1_5G13010

4. L-glutamate:NADP+ oxidoreductase (deaminating), EC 1.4.1.13, 1.4.1.3, 1.4.1.4
   H2O, water + NADP+ + Glutamate + 0.447505 prot_standard -> NADPH + alpha-Ketoglutarate, 2-Oxoglutarate + H+, proton + Ammonia  (chloroplast)
   Note: Imported from aragem model, gpr from Uniprot

5. L-glutamate:ferredoxin oxidoreductase (transaminating), EC 1.4.7.1
   alpha-Ketoglutarate, 2-Oxoglutarate + Glutamine + 2 H+, proton + 2 Reduced ferredoxin + 0.409623 prot_G01247 -> 2 Glutamate + 2 Oxidized ferredoxin  (chloroplast)
   Genes: ATSus_1_5G52260

6. L-glutamate:NAD+ oxidoreductase (transaminating), EC 1.4.1.14
   NADH + alpha-Ketoglutarate, 2-Oxoglutarate + Glutamine + H+, proton + 0.80169 prot_G01247 -> 2 Glutamate + NAD+  (chloroplast)
   Genes: ATSus_1_5G52260

7. L-glutamate:NADP+ oxidoreductase (transaminating), EC 1.4.1.13
   NADPH + alpha-Ketoglutarate, 2-Oxoglutarate + Glutamine + H+, proton + 1.33934 prot_G01247 -> NADP+ + 2 Glutamate  (chloroplast)
   Genes: ATSus_1_5G52260

8. L-glutamate:NAD+ oxidoreductase (deaminating) (reversible), EC 1.4.1.14, 1.4.1.2, 1.4.1.3
   NADH + alpha-Ketoglutarate, 2-Oxoglutarate + H+, proton + Ammonia + 0.168154 prot_Q9LV03 -> H2O, water + Glutamate + NAD+  (chloroplast)
   Genes: At5g53460
   Note: Imported from aragem model, gpr from Uniprot

9. carbon-dioxide:ammonia ligase (ADP-forming,carbamate-phosphorylating), EC 6.3.4.16
   H2O, water + 2 Adenosine 5-triphosphate + CO2, carbon dioxide + Ammonia + 6.30003 prot_Q42601 -> 2 Adenosine 5-diphosphate + Orthophosphate + 3 H+, proton + Carbamoyl phosphate  (chloroplast)
   Genes: At1g29900
   Note: Imported from aragem model, gpr from Uniprot

10. ATP:carbamate phosphotransferase (reversible), EC 6.3.5.5
   Adenosine 5-diphosphate + H+, proton + Carbamoyl phosphate + 3.20553 prot_G00284 -> Adenosine 5-triphosphate + Carbamate  (chloroplast)
   Genes: ATSus_1_1G36630

11. ATP:carbamate phosphotransferase, EC 6.3.5.5
   Adenosine 5-triphosphate + Carbamate + 3.20553 prot_G00284 -> Adenosine 5-diphosphate + H+, proton + Carbamoyl phosphate  (chloroplast)
   Genes: ATSus_1_1G36630

12. ATP:carbamate phosphotransferase (reversible), EC 6.3.5.5
   Adenosine 5-diphosphate + H+, proton + Carbamoyl phosphate + 1.25706 prot_G00933 -> Adenosine 5-triphosphate + Carbamate  (chloroplast)
   Genes: ATSus_1_3G36840

13. ATP:carbamate phosphotransferase, EC 6.3.5.5
   Adenosine 5-triphosphate + Carbamate + 1.25706 prot_G00933 -> Adenosine 5-diphosphate + H+, proton + Carbamoyl phosphate  (chloroplast)
   Genes: ATSus_1_3G36840

14. L-glutamate:NADP+ oxidoreductase (deaminating) (reversible), EC 1.4.1.13, 1.4.1.3, 1.4.1.4
   NADPH + alpha-Ketoglutarate, 2-Oxoglutarate + H+, proton + Ammonia + 0.447505 prot_standard -> H2O, water + NADP+ + Glutamate  (chloroplast)
   Note: Imported from aragem model, gpr from Uniprot

15. carbonate hydro-lyase (carbon-dioxide-forming) (reversible), EC 4.2.1.1
   H2O, water + CO2, carbon dioxide + 2.70616 prot_G00731 -> H+, proton + Bicarbonate  (chloroplast)
   Genes: ATSus_1_3G10560

16. carbonate hydro-lyase (carbon-dioxide-forming), EC 4.2.1.1
   H+, proton + Bicarbonate + 27.0616 prot_G00731 -> H2O, water + CO2, carbon dioxide  (chloroplast)
   Genes: ATSus_1_3G10560

Subsystem: Nitrogen metabolism